Cytophaga hutchinsonii ATCC 33406 SEED model (ModelSEED/ProjectNotebooks): Lysine Biosynthesis DAP Pathway
Organism: Cytophaga hutchinsonii ATCC 33406
6 reactions and 6 genes.

- H2O + Succinyl-CoA + tetrahydrodipicolinate <-> CoA + N-Succinyl-L-2-amino-6-oxopimelate in the cytosol. Succinyl-CoA:2,3,4,5-tetrahydropyridine-2,6-dicarboxylate (EC 2.3.1.117), encoded by peg.1937.
- NADP + tetrahydrodipicolinate <-> NADPH + H+ + Dihydrodipicolinate in the cytosol. 2,3,4,5-Tetrahydrodipicolinate:NADP+ oxidoreductase (EC 1.3.1.26), encoded by peg.2462.
- H2O + N-acetyl-LL-2,6-diaminopimelate <-> Acetate + LL-2,6-Diaminopimelate in the cytosol. N6-Acetyl-LL-2,6-diaminoheptanedioate amidohydrolase (EC 3.5.1.47), encoded by peg.122.
- LL-2,6-Diaminopimelate <-> meso-2,6-Diaminopimelate in the cytosol. LL-2,6-Diaminoheptanedioate 2-epimerase (EC 5.1.1.7), encoded by peg.119.
- H+ + meso-2,6-Diaminopimelate -> CO2 + L-Lysine in the cytosol. meso-2,6-Diaminoheptanedioate carboxy-lyase (EC 4.1.1.20), encoded by peg.3137.
- Pyruvate + L-Aspartate4-semialdehyde -> 2 H2O + H+ + Dihydrodipicolinate in the cytosol. L-Aspartate-4-semialdehyde hydro-lyase (adding pyruvate and (EC 4.2.1.52), encoded by peg.1251.